# Sulfur cycle - Streptococcus vestibularis
KEGG pathway svb01320
Organism: Streptococcus vestibularis (Prokaryotes > Bacteria > Bacilli > Streptococcus)
The steps and any description are KEGG's general ones. This genome's genes are matched to them by orthology.
Class: Pathway map

Reactions
Hydrogen sulfide => L-Cysteine. O-Acetyl-L-serine + Hydrogen sulfide <=> L-Cysteine + Acetate (R00897, EC 2.5.1.47). Catalysed by cysteine synthase: cysM1 (NCTC12167_00390).

Modules complete in this genome
Cysteine biosynthesis, serine => cysteine (M00021)
